One subsystem of IAI1 (AuReMe/MeneVal), a genome-scale metabolic model of an organism or community that the file does not name: 4 reactions and 3 genes.

reaction | equation | compartment | EC | gene rule | PMID
Endotoxin Synthesis (lauroyl transferase) | a dodecanoyl-[acp] + α-Kdo-(2->4)-α-Kdo-(2->6)-lipid IVA (E. coli) -> α-Kdo-(2->4)-α-Kdo-(2->6)-(lauroyl)-lipid IVA (E. coli) + a soluble [acyl-carrier protein] | cytosol | - | ECIAI1_1089 | -
myristoyl-acyl carrier protein (ACP)-dependent acyltransferase | a myristoyl-[acp] + α-Kdo-(2->4)-α-Kdo-(2->6)-(lauroyl)-lipid IVA (E. coli) -> α-D-Kdo-(2→4)-α-D-Kdo-(2→6)-lipid A (E. coli) + a soluble [acyl-carrier protein] | cytosol | - | ECIAI1_1942 | -
palmitoleoyl-acyl carrier protein (ACP)-dependent acyltransferase | a palmitoleoyl-[acp] + α-Kdo-(2->4)-α-Kdo-(2->6)-lipid IVA (E. coli) -> Kdo2-(palmitoleoyl)-lipid IVA + a soluble [acyl-carrier protein] | cytosol | - | ECIAI1_2444 | -
myristoyl-acyl carrier protein (ACP)-dependent acyltransferase | a myristoyl-[acp] + Kdo2-(palmitoleoyl)-lipid IVA -> (Kdo)2-lipid A, cold adapted + a soluble [acyl-carrier protein] | cytosol | - | ECIAI1_1942 | -

Subsystem: superpathway of (Kdo)2-lipid A biosynthesis